aerobic respiration I (cytochrome c) in an organism or community that the file does not name
Subsystem of GCA_000012845.1 (dienerlab/2026_strain_course), a genome-scale metabolic model of an organism or community that the file does not name. It holds 21 reactions and 7 genes.

1. quinone reductase, EC 7.1.1.2
   H+ + NADH + Menaquinone 7 → NAD + mql7  (cytosol)
   Genes: CP000140_1_3429

2. NADH:ubiquinone oxidoreductase, EC 7.1.1.2
   H+ + NADH + Q → NAD + QH2  (cytosol)
   Genes: ((CP000140_1_1060 or CP000140_1_1136) and CP000140_1_1138 and CP000140_1_1140 and CP000140_1_1141) or CP000140_1_3429

3. NADH dehydrogenase (ubiquinone-8 & 3 protons) (periplasm), EC 7.1.1.2
   5 H+ [cytosol] + NADH [cytosol] + Ubiquinone-8 [cytosol] ⇌ NAD [cytosol] + 4 H+ [extracellular space] + Ubiquinol-8 [cytosol]
   Genes: CP000140_1_3429

4. dihydronicotinamide adenine dinucleotide-coenzyme Q reductase, EC 7.1.1.2
   H+ + NADH + Ubiquinone-8 → NAD + Ubiquinol-8  (cytosol)
   Genes: CP000140_1_3429

5. Complex I dehydrogenase, EC 7.1.1.2
   H+ + NADH + Ubiquinone-6 → NAD + Ubiquinol-6  (cytosol)
   Genes: CP000140_1_3429

6. NADH dehydrogenase (menaquinone-7 & 4 protons), EC 7.1.1.2
   5 H+ [cytosol] + NADH [cytosol] + Menaquinone 7 [cytosol] → NAD [cytosol] + 4 H+ [extracellular space] + mql7 [cytosol]
   Genes: CP000140_1_3429

7. NADH dehydrogenase (methylmenaquinone7 & no proton), EC 7.1.1.2
   H+ + NADH + methylmenaquinone 7 → NAD + methymenaquinol 7  (cytosol)
   Genes: CP000140_1_3429

8. NADH dehydrogenase (methylmenaquinone-7 & 4 protons), EC 7.1.1.2
   5 H+ [cytosol] + NADH [cytosol] + methylmenaquinone 7 [cytosol] ⇌ NAD [cytosol] + 4 H+ [extracellular space] + methymenaquinol 7 [cytosol]
   Genes: CP000140_1_3429

9. fumarate reductase, EC 1.3.5.1
   Fumarate + Menaquinol 8 → Succinate + Menaquinone 8  (cytosol)
   Genes: CP000140_1_3053

10. fumarate reductase complex (i.e. FRD, involved in anaerobic respiration, repressed in aerobic respiration), EC 1.3.5.1
   Succinate + Ubiquinone-8 → Fumarate + Ubiquinol-8  (cytosol)
   Genes: CP000140_1_3053

11. fumarate reductase, EC 1.3.5.1
   Fumarate + 2-Demethylmenaquinol 8 → Succinate + 2-Demethylmenaquinone 8  (cytosol)
   Genes: CP000140_1_3053

12. Succinic dehydrogenase, EC 1.3.5.1
   Succinate + Ubiquinone-6 → Fumarate + Ubiquinol-6  (cytosol)
   Genes: CP000140_1_3053

13. fumarate reductase, EC 1.3.5.1
   Fumarate + Menaquinol6 → Succinate + Menaquinone6  (cytosol)
   Genes: CP000140_1_3053

14. succinate dehydrogenase (menaquinol 7:0 proton), EC 1.3.5.1
   Fumarate [cytosol] + mql7 [extracellular space] ⇌ Succinate [cytosol] + Menaquinone 7 [extracellular space]
   Genes: CP000140_1_3053

15. succinate dehydrogenase (methylmenaquinol 7: 0proton), EC 1.3.5.1
   Fumarate [cytosol] + methymenaquinol 7 [extracellular space] → Succinate [cytosol] + methylmenaquinone 7 [extracellular space]
   Genes: CP000140_1_3053

16. quinone reductase, EC 7.1.1.2
   H+ + NADH + 2-Demethylmenaquinone 8 → NAD + 2-Demethylmenaquinol 8  (cytosol)
   Genes: CP000140_1_3429

17. NADH dehydrogenase (demethylmenaquinone-8 & 3 protons) (periplasm), EC 7.1.1.2
   NAD [cytosol] + 3 H+ [extracellular space] + 2-Demethylmenaquinol 8 [cytosol] → 4 H+ [cytosol] + NADH [cytosol] + 2-Demethylmenaquinone 8 [cytosol]
   Genes: CP000140_1_3429

18. NADH dehydrogenase (demethylmenaquinone-8 & 2.8 protons), EC 7.1.1.2
   3.8 H+ [cytosol] + NADH [cytosol] + 2-Demethylmenaquinone 8 [cytosol] → NAD [cytosol] + 2.8 H+ [extracellular space] + 2-Demethylmenaquinol 8 [cytosol]
   Genes: CP000140_1_3429

19. NADH dehydrogenase (menaquinone-8 & 0 protons), EC 7.1.1.2
   H+ + NADH + Menaquinone 8 → NAD + Menaquinol 8  (cytosol)
   Genes: CP000140_1_3429

20. NADH dehydrogenase (menaquinone-8 & 3 protons) (periplasm), EC 7.1.1.2
   NAD [cytosol] + 3 H+ [extracellular space] + Menaquinol 8 [cytosol] → 4 H+ [cytosol] + NADH [cytosol] + Menaquinone 8 [cytosol]
   Genes: CP000140_1_3429

21. NADH dehydrogenase (menaquinone-8 & 2 protons), EC 7.1.1.2
   3 H+ [cytosol] + NADH [cytosol] + Menaquinone 8 [cytosol] → NAD [cytosol] + 2 H+ [extracellular space] + Menaquinol 8 [cytosol]
   Genes: CP000140_1_3429

Genes: CP000140_1_3429, CP000140_1_1060, CP000140_1_1136, CP000140_1_1138, CP000140_1_1140, CP000140_1_1141, CP000140_1_3053